A KEGG organism pathway
Organism: Bacillus sp. S3 (Prokaryotes > Bacteria > Bacilli > Bacillus)
Projected from a reference pathway through KEGG orthologs, so not all of it need apply to this organism.

Reaction sequence 1
(1) D-Ribulose 5-phosphate + Formaldehyde <=> D-arabino-Hex-3-ulose 6-phosphate (R05338, EC 4.1.2.43). Catalysed by 3-hexulose-6-phosphate synthase: FAY30_22685, hxlA (FAY30_23225).
(2) D-arabino-Hex-3-ulose 6-phosphate <=> D-Fructose 6-phosphate (R05339, EC 5.3.1.27). Catalysed by 6-phospho-3-hexuloisomerase: FAY30_22680, hxlB (FAY30_22720), hxlB (FAY30_23230).
(3) D-Fructose 6-phosphate => D-Fructose 1,6-bisphosphate. ATP + D-Fructose 6-phosphate <=> ADP + D-Fructose 1,6-bisphosphate (R00756, EC 2.7.1.11). Catalysed by 6-phosphofructokinase 1: pfkA (FAY30_18305).
(4) D-Fructose 1,6-bisphosphate <=> D-Glyceraldehyde 3-phosphate. D-Fructose 1,6-bisphosphate <=> Glycerone phosphate + D-Glyceraldehyde 3-phosphate (R01068, EC 4.1.2.13). Catalysed by fructose-bisphosphate aldolase, class II: FAY30_25080.

Reaction sequence 2
(1) 3-Phospho-D-glycerate => 3-Phosphonooxypyruvate. 3-Phospho-D-glycerate + NAD+ <=> 3-Phosphonooxypyruvate + NADH + H+ (R01513, EC 1.1.1.95). Catalysed by D-3-phosphoglycerate dehydrogenase / 2-oxoglutarate reductase: FAY30_01185, FAY30_03840, FAY30_14035, FAY30_19285.
(2) 3-Phosphonooxypyruvate => O-Phospho-L-serine. O-Phospho-L-serine + 2-Oxoglutarate <=> 3-Phosphonooxypyruvate + L-Glutamate (R04173, EC 2.6.1.52). Catalysed by phosphoserine aminotransferase: serC (FAY30_14130).
(3) O-Phospho-L-serine => L-Serine. O-Phospho-L-serine + H2O <=> L-Serine + Orthophosphate (R00582, EC 3.1.3.3). Catalysed by phosphoserine phosphatase: FAY30_14220.

Further reactions
* Glycine => L-Serine. 5,10-Methylenetetrahydrofolate + Glycine + H2O <=> Tetrahydrofolate + L-Serine (R00945, EC 2.1.2.1). Catalysed by glycine hydroxymethyltransferase: FAY30_13645, FAY30_24980.
* 2-Phospho-D-glycerate <=> Phosphoenolpyruvate. 2-Phospho-D-glycerate <=> Phosphoenolpyruvate + H2O (R00658, EC 4.2.1.11). Catalysed by enolase 1/2/3: FAY30_20245.
* Phosphoenolpyruvate => Oxaloacetate. Orthophosphate + Oxaloacetate <=> H2O + Phosphoenolpyruvate + CO2 (R00345, EC 4.1.1.31). Catalysed by phosphoenolpyruvate carboxylase: FAY30_07970.
* Oxaloacetate => (S)-Malate. (S)-Malate + NAD+ <=> Oxaloacetate + NADH + H+ (R00342, EC 1.1.1.37). Catalysed by malate dehydrogenase: mdh (FAY30_18270), mdh (FAY30_21520).
* Acetate <=> Acetyl phosphate. ATP + Acetate <=> ADP + Acetyl phosphate (R00315, EC 2.7.2.1). Catalysed by acetate kinase: FAY30_18410.
* Acetyl phosphate <=> Acetyl-CoA. Acetyl-CoA + Orthophosphate <=> CoA + Acetyl phosphate (R00230, EC 2.3.1.8). Catalysed by phosphate acetyltransferase: pta (FAY30_25235).
* Acetate <=> Acetyl-CoA. ATP + Acetate + CoA <=> AMP + Diphosphate + Acetyl-CoA (R00235, EC 6.2.1.1). Catalysed by acetyl-CoA synthetase: FAY30_18455, acsA (FAY30_18540).
* (2R)-3-Sulfolactate => 3-Sulfopyruvate. (2R)-3-Sulfolactate + NAD+ <=> 3-Sulfopyruvate + NADH + H+ (R07136, EC 1.1.1.37). Catalysed by malate dehydrogenase: mdh.
* D-Fructose 1,6-bisphosphate => D-Fructose 6-phosphate. D-Fructose 1,6-bisphosphate + H2O <=> D-Fructose 6-phosphate + Orthophosphate (R00762, EC 3.1.3.11). Catalysed by fructose-1,6-bisphosphatase II: glpX (FAY30_25065).
* L-Serine => 5,10-Methylenetetrahydromethanopterin. L-Serine + 5,6,7,8-Tetrahydromethanopterin <=> 5,10-Methylenetetrahydromethanopterin + Glycine + H2O (R09099, EC 2.1.2.1). Catalysed by glycine hydroxymethyltransferase: FAY30_13645, FAY30_24980.
* 2-Phospho-D-glycerate <=> 3-Phospho-D-glycerate (R01518, EC 5.4.2.12). Catalysed by 2,3-bisphosphoglycerate-independent phosphoglycerate mutase: FAY30_20250.
* Formate => CO2. Formate + NAD+ <=> H+ + CO2 + NADH (R00519, EC 1.17.1.9). Catalysed by formate dehydrogenase major subunit: fdnG (FAY30_25315).
* Acetyl-CoA => Pyruvate. 2 Reduced ferredoxin + Acetyl-CoA + CO2 + 2 H+ <=> 2 Oxidized ferredoxin + Pyruvate + CoA (R01196, EC 1.2.7.1). Catalysed by pyruvate ferredoxin oxidoreductase alpha subunit: FAY30_08100, FAY30_13635; pyruvate ferredoxin oxidoreductase gamma subunit: FAY30_08095, FAY30_13630.
* Formaldehyde => Formate. Formaldehyde + NAD+ + H2O <=> Formate + NADH + H+ (R00604, EC 1.2.1.46). Catalysed by glutathione-independent formaldehyde dehydrogenase: fdhA (FAY30_11105).
* S-(Hydroxymethyl)glutathione => S-Formylglutathione. S-(Hydroxymethyl)glutathione + NAD+ <=> S-Formylglutathione + NADH + H+ (R06983, EC 1.1.1.284). Catalysed by S-(hydroxymethyl)glutathione dehydrogenase / alcohol dehydrogenase: FAY30_09870.

The pathway described above: Methane metabolism - Bacillus sp. S3
KEGG pathway baca00680
Class: Metabolism > Energy metabolism

Modules complete in this genome
* Serine biosynthesis, glycerate-3P => serine (M00020)
* Formaldehyde assimilation, ribulose monophosphate pathway (M00345)
